Protein modification in Homo sapiens
Subsystem of blankName (saracardoso/Metabolic_Models), a genome-scale metabolic model of Homo sapiens. It holds 8 reactions and 205 genes.

- [protein]-omega-N-(ADP-D-ribosyl)-L-arginine + H2O -> [protein]-L-arginine + ADP-ribose in the cytosol. MAR07624 (EC 3.2.2.19), encoded by ADPRH. Closed in the default model.
- [protein]-L-arginine + H2O -> [protein]-L-citrulline + NH4+ in the cytosol. MAR07622 (EC 3.5.3.15), encoded by PADI2 or PADI3 or PADI1 or PADI4 or PADI6. Closed in the default model.
- [protein]-L-citrulline + H2O -> [protein] + citrulline in the cytosol. MAR09735, no gene assigned. Closed in the default model.
- [protein] + asparagine -> [protein]-L-asparagine + H2O in the cytosol. MAR07282, no gene assigned.
- [protein] + arginine -> [protein]-L-arginine + H2O in the cytosol. MAR07621, no gene assigned. Closed in the default model.
- H2O + N(omega)-(ADP-D-ribosyl)-L-arginine -> ADP-ribose + arginine in the cytosol. MAR07626 (EC 3.2.2.19), encoded by ADPRH. Closed in the default model.
- [protein]-L-tyrosine + ATP -> [protein]-tyrosine-phosphate + ADP + H+ in the cytosol. MAR07617 (EC 2.7.10.1, 2.7.10.2, 2.7.12.1, 2.7.12.2), encoded by (ERBB2 and EGFR) or (MAP2K2 and MAP2K1) or (PTK2B and EPHA1 and LCK) or (FLT4 and KDR) or FGR or MATK or DYRK4 or BTK or FYN or CLK1 or INSRR or MUSK or MAP2K3 or EPHA3 or ROS1 or STYK1 or TNK2 or LTK or ERBB3 or MAP2K4 or TIE1 or FGFR2 or FGFR3 or TESK2 or EPHA8 or TXK or MAP2K7 or FGFR1 or EPHA6 or TYRO3 or JAK2 or ABL1 or PTK6 or HCK or BMX or FLT1 or CSK or DYRK1B or TYK2 or JAK3 or MET or EPHB6 or TESK1 or MAP2K6 or FRK or PTK7 or TTK or CLK4 or ITK or PDGFRB or ZAP70 or EPHA4 or TEK or FLT3 or SRMS or DYRK2 or EPHB2 or PDGFRA or EPHA7 or TEC or BLK or MAP2K5 or IGF1R or NTRK3 or LMTK3 or EPHA2 or ABL2 or DYRK3 or EPHA5 or NTRK2 or FER or MERTK or EPHB1 or KIT or DYRK1A or FGFR4 or JAK1 or DDR2 or RYK or MST1R or LMTK2 or SYK or RET or AXL or SPRYD3 or PBK or ROR2 or PTK2 or ALK or INSR or PEAK1 or TNK1 or YES1 or CLK2 or ERBB4 or CLK3 or FES or CSF1R or EPHB3 or EPHA10 or ROR1 or EPHB4 or SRC or NTRK1 or DDR1 or INSL3 or LYN or PRAG1. Closed in the default model.
- [protein]-tyrosine-phosphate + H2O -> [protein]-L-tyrosine + Pi in the cytosol. MAR07618 (EC 3.1.3.48), encoded by PTPRN or PTPRU or EYA2 or PTPN3 or PTPN21 or PTPN18 or PTPN23 or CDC14A or DUSP13B or PTPRH or PTPRC or CDC14B or DUSP12 or SSH1 or PTPN4 or MTMR3 or CDKN3 or CDC25B or EYA1 or PTPRS or PTPRZ1 or DUSP3 or PTPMT1 or PTPN5 or DUSP16 or PTPN6 or PTP4A1 or EYA4 or EPM2A or DUSP22 or DNAJC6 or DUSP1 or DUSP4 or PTPRB or PTPN12 or STYXL1 or DUSP9 or PTPRE or PTPRA or DUSP26 or PTPN22 or DUSP5 or DUSP6 or SSH2 or PTPRF or DUSP10 or ACP1 or PTPN7 or DUSP11 or PTPRG or PTPRJ or DUSP15 or PTPRO or PTPN14 or PTPRK or PTPRR or PTPRD or PTPRN2 or DUSP2 or PTPDC1 or EYA3 or CDC25C or DUSP23 or DUSP19 or PTPN13 or CDC25A or DUSP7 or DUSP18 or PTPN9 or FRMPD2 or SSH3 or PTPRM or PTPN2 or PTPN11 or PTP4A2 or PTP4A3 or DUSP8 or DUSP28 or DUSP29 or DUSP21 or PTPRT or PTPN1 or STYXL2 or CHMP4A or TPTE or DUSP14. Closed in the default model.

Genes: ERBB2, EGFR, MAP2K2, MAP2K1, PTK2B, EPHA1, LCK, FLT4, KDR, FGR, MATK, DYRK4, BTK, FYN, CLK1, INSRR, MUSK, MAP2K3, EPHA3, ROS1, STYK1, TNK2, LTK, ERBB3, MAP2K4, TIE1, FGFR2, FGFR3, TESK2, EPHA8, TXK, MAP2K7, FGFR1, EPHA6, TYRO3, JAK2, ABL1, PTK6, HCK, BMX, FLT1, CSK, DYRK1B, TYK2, JAK3, MET, EPHB6, TESK1, MAP2K6, FRK, PTK7, TTK, CLK4, ITK, PDGFRB, ZAP70, EPHA4, TEK, FLT3, SRMS, DYRK2, EPHB2, PDGFRA, EPHA7, TEC, BLK, MAP2K5, IGF1R, NTRK3, LMTK3, EPHA2, ABL2, DYRK3, EPHA5, NTRK2, FER, MERTK, EPHB1, KIT, DYRK1A, FGFR4, JAK1, DDR2, RYK, MST1R, LMTK2, SYK, RET, AXL, SPRYD3, PBK, ROR2, PTK2, ALK, INSR, PEAK1, TNK1, YES1, CLK2, ERBB4, CLK3, FES, CSF1R, EPHB3, EPHA10, ROR1, EPHB4, SRC, NTRK1, DDR1, INSL3, LYN, PRAG1, PTPRN, PTPRU, EYA2, PTPN3, PTPN21, PTPN18, PTPN23, CDC14A, DUSP13B, PTPRH, PTPRC, CDC14B, DUSP12, SSH1, PTPN4, MTMR3, CDKN3, CDC25B, EYA1, PTPRS, PTPRZ1, DUSP3, PTPMT1, PTPN5, DUSP16, PTPN6, PTP4A1, EYA4, EPM2A, DUSP22, DNAJC6, DUSP1, DUSP4, PTPRB, PTPN12, STYXL1, DUSP9, PTPRE, PTPRA, DUSP26, PTPN22, DUSP5, DUSP6, SSH2, PTPRF, DUSP10, ACP1, PTPN7, DUSP11, PTPRG, PTPRJ, DUSP15, PTPRO, PTPN14, PTPRK, PTPRR, PTPRD, PTPRN2, DUSP2, PTPDC1, EYA3, CDC25C, DUSP23, DUSP19, PTPN13, CDC25A, DUSP7, DUSP18, PTPN9, FRMPD2, SSH3, PTPRM, PTPN2, PTPN11, PTP4A2, PTP4A3, DUSP8, DUSP28, DUSP29, DUSP21, PTPRT, PTPN1, STYXL2, CHMP4A, TPTE, DUSP14, PADI2, PADI3, PADI1, PADI4, PADI6, ADPRH